One subsystem of model (SysBioChalmers/EnzymeConstrained_humanModels), a genome-scale metabolic model of Homo sapiens: 26 reactions and 11 genes.

1. HMR_4160, EC 3.5.4.16
   GTP + H2O => 6-[(1S,2R)-1,2-dihydroxy-3-triphosphooxypropyl]-7,8-dihydropterin + formate + H+  (cytosol)
   Genes: GCH1
   Evidence: PMID 10727395

2. HMR_4163, EC 4.2.3.12
   6-[(1S,2R)-1,2-dihydroxy-3-triphosphooxypropyl]-7,8-dihydropterin => 6-pyruvoyltetrahydropterin + triphosphate  (cytosol)
   Genes: PTS
   Evidence: PMID 7493990

3. HMR_4165, EC 1.1.1.153
   6-pyruvoyltetrahydropterin + 2 H+ + 2 NADPH <=> 2 NADP+ + tetrahydrobiopterin  (cytosol)
   Genes: SPR

4. HMR_4523, EC 1.5.1.34
   dihydrobiopterin + H+ + NADPH <=> NADP+ + tetrahydrobiopterin  (cytosol)
   Genes: QDPR
   Evidence: PMID 7317032

5. L-Tryptophan, Tetrahydrobiopterin:Oxygen Oxidoreductase (5-Hydroxylating), EC 1.14.16.4
   O2 + tetrahydrobiopterin + tryptophan => 5-hydroxy-L-tryptophan + dihydrobiopterin + H2O  (cytosol)
   Genes: TPH1

6. HMR_4166, EC 1.1.1.153, 1.1.1.220
   6-pyruvoyltetrahydropterin + H+ + NADPH => 6-lactoyl-5,6,7,8-tetrahydropterin + NADP+  (cytosol)
   Genes: SPR
   Evidence: PMID 1883349, 2511841

7. HMR_4167, EC 1.1.1.153
   6-lactoyl-5,6,7,8-tetrahydropterin + H+ + NADPH => NADP+ + tetrahydrobiopterin  (cytosol)
   Genes: SPR
   Evidence: PMID 1883349

8. 2-Amino-4-Hydroxy-6- (Erythro-1, 2, 3-Trihydroxypropyl) Dihydropteridine Triphosphate Phosphohydrolase (Alkaline Optimum), EC 3.1.3.1
   6-[(1S,2R)-1,2-dihydroxy-3-triphosphooxypropyl]-7,8-dihydropterin + 3 H2O => dihydroneopterin + 2 H+ + 3 Pi  (cytosol)
   Genes: ALPL or ALPP or ALPG or ALPI
   Evidence: PMID 1730777

9. HMR_4817, EC 3.5.4.16
   2,5-diamino-6-(5-triphosphoryl-3,4-trihydroxy-2-oxopentyl)-amino-4-oxopyrimidine <=> 6-[(1S,2R)-1,2-dihydroxy-3-triphosphooxypropyl]-7,8-dihydropterin + H2O  (cytosol)
   Genes: GCH1
   Evidence: PMID 10727395

10. HMR_4833, EC 3.5.4.16
   2,5-diaminopyrimidine nucleoside triphosphate + formate + H+ <=> formamidopyrimidine nucleoside triphosphate + H2O  (cytosol)
   Genes: GCH1
   Evidence: PMID 10727395

11. HMR_4162, EC 3.5.4.16
   GTP + H2O => 6-[(1S,2R)-1,2-dihydroxy-3-triphosphooxypropyl]-7,8-dihydropterin + formate + H+  (nucleus)
   Genes: GCH1
   Evidence: PMID 10727395

12. HMR_4818, EC 3.5.4.16
   2,5-diamino-6-(5-triphosphoryl-3,4-trihydroxy-2-oxopentyl)-amino-4-oxopyrimidine <=> 6-[(1S,2R)-1,2-dihydroxy-3-triphosphooxypropyl]-7,8-dihydropterin + H2O  (nucleus)
   Genes: GCH1
   Evidence: PMID 10727395

13. HMR_8738, EC 4.2.3.12
   6-[(1S,2R)-1,2-dihydroxy-3-triphosphooxypropyl]-7,8-dihydropterin => 6-pyruvoyltetrahydropterin + triphosphate  (nucleus)
   Genes: PTS

14. HMR_8739, EC 1.1.1.153
   6-pyruvoyltetrahydropterin + 2 H+ + 2 NADPH => 2 NADP+ + tetrahydrobiopterin  (nucleus)
   Genes: SPR

15. HMR_4834, EC 3.5.4.16
   2,5-diaminopyrimidine nucleoside triphosphate + formate + H+ <=> formamidopyrimidine nucleoside triphosphate + H2O  (nucleus)
   Genes: GCH1
   Evidence: PMID 10727395

16. HMR_4169, EC 3.5.4.16
   GTP + H2O => formamidopyrimidine nucleoside triphosphate  (cytosol)
   Genes: GCH1
   Evidence: PMID 10727395

17. HMR_4170, EC 3.5.4.16
   GTP + H2O => formamidopyrimidine nucleoside triphosphate  (nucleus)
   Genes: GCH1
   Evidence: PMID 10727395

18. HMR_4539, EC 4.2.1.96
   4alpha-hydroxytetrahydrobiopterin <=> H2O + O2-4a-cyclic-tetrahydrobiopterin  (cytosol)
   Genes: PCBD2 or PCBD1
   Evidence: PMID 10727395, 8921004

19. HMR_4541, EC 4.2.1.96
   O2-4a-cyclic-tetrahydrobiopterin <=> quinonoid dihydrobiopterin  (cytosol)
   Genes: PCBD2 or PCBD1

20. HMR_4543, EC 4.2.1.96
   4alpha-hydroxytetrahydrobiopterin <=> H2O + quinonoid dihydrobiopterin  (cytosol)
   Genes: PCBD2 or PCBD1
   Evidence: PMID 1988938, 1355046, 10727395

21. HMR_4540, EC 4.2.1.96
   4alpha-hydroxytetrahydrobiopterin <=> H2O + O2-4a-cyclic-tetrahydrobiopterin  (nucleus)
   Genes: PCBD2 or PCBD1
   Evidence: PMID 10727395, 8921004

22. HMR_4542, EC 4.2.1.96
   O2-4a-cyclic-tetrahydrobiopterin <=> quinonoid dihydrobiopterin  (nucleus)
   Genes: PCBD2 or PCBD1
   Evidence: PMID 8921004

23. HMR_4544, EC 4.2.1.96
   4alpha-hydroxytetrahydrobiopterin <=> H2O + quinonoid dihydrobiopterin  (nucleus)
   Genes: PCBD2 or PCBD1
   Evidence: PMID 1988938, 1355046, 10727395

24. HMR_4835, EC 3.5.4.16
   2,5-diamino-6-(5-triphosphoryl-3,4-trihydroxy-2-oxopentyl)-amino-4-oxopyrimidine <=> 2,5-diaminopyrimidine nucleoside triphosphate  (cytosol)
   Genes: GCH1
   Evidence: PMID 10727395

25. HMR_4836, EC 3.5.4.16
   2,5-diamino-6-(5-triphosphoryl-3,4-trihydroxy-2-oxopentyl)-amino-4-oxopyrimidine <=> 2,5-diaminopyrimidine nucleoside triphosphate  (nucleus)
   Genes: GCH1
   Evidence: PMID 10727395

26. HMR_8538, EC 4.2.1.96
   4alpha-hydroxytetrahydrobiopterin => dihydrobiopterin + H2O  (cytosol)
   Genes: PCBD2 or PCBD1

Subsystem: Biopterin metabolism